Inorganic Ion Transport and Metabolism in Escherichia coli str. K-12 substr. MG1655
Subsystem of iML1515 merged with rp_004_0005 (brsynth/dAMN-main-release), a genome-scale metabolic model of Escherichia coli str. K-12 substr. MG1655. It holds 126 reactions and 86 genes.
The model file names no subsystems; reactions are grouped by the subsystem or pathway that their identifiers have in BiGG, VMH, KEGG or MetaCyc, so a group may be only a fragment of its pathway.

1. Hydrogen sulfide oxidation (H2SO)
   Hydrogen sulfide + 2 O2 → 2 H+ + Sulfate  (cytosol)
   MetaNetX MNXR100493

2. Sulfate transport via ABC system (periplasm) (SULabcpp), EC 3.6.3.25
   ATP [cytosol] + H2O [cytosol] + Sulfate [periplasm] → ADP [cytosol] + H+ [cytosol] + Phosphate [cytosol] + Sulfate [cytosol]
   Genes: (cysW [b2423] and cysU [b2424] and cysA [b2422] and cysP [b2425]) or (modB [b0764] and modC [b0765] and modA [b0763]) or (cysA [b2422] and cysW [b2423] and cysU [b2424] and sbp [b3917])
   Rhea 10192, 10193; MetaNetX MNXR104655

3. Thiosulfate transport via ABC system (periplasm) (TSULabcpp), EC 3.6.3.25
   ATP [cytosol] + H2O [cytosol] + Thiosulfate [periplasm] → ADP [cytosol] + H+ [cytosol] + Phosphate [cytosol] + Thiosulfate [cytosol]
   Genes: (cysW [b2423] and cysA [b2422] and cysU [b2424] and sbp [b3917]) or (cysA [b2422] and cysP [b2425] and cysU [b2424] and cysW [b2423])
   Rhea 29872, 29873; MetaNetX MNXR104964

4. O2 transport via diffusion (periplasm) (O2tpp_i)
   O2 [periplasm] → O2 [cytosol]
   Genes: none (spontaneous)
   MetaNetX MNXR102090

5. FMNH2-dependent monooxygenase (FDMO), EC 1.14.14.5
   Reduced FMN + Isethionic acid + O2 → FMN + Glycolaldehyde + H2O + H+ + Sulfite  (cytosol)
   Genes: ssuD [b0935]
   Rhea 29718, 29715; MetaNetX MNXR99485

6. Ferroxamine transport via ABC system (periplasm) (FEOXAMabcpp)
   ATP [cytosol] + Generic ferrioxamine-Fe-III [periplasm] + H2O [cytosol] → ADP [cytosol] + Generic ferrioxamine-Fe-III [cytosol] + H+ [cytosol] + Phosphate [cytosol]
   Genes: fhuD [b0152] and fhuB [b0153] and fhuC [b0151]
   MetaNetX MNXR143100

7. Ferroxamine reductase (FEOXAMR1)
   FADH2 + 2 Generic ferrioxamine-Fe-III → FAD + 2 Fe2+ + 2 Ferroxamine minus Fe(3) + 2 H+  (cytosol)
   Genes: fhuF [b4367]
   MetaNetX MNXR143097

8. Iron (Fe+2) transport out via proton antiport (periplasm) (FE2t3pp)
   Fe2+ [cytosol] + H+ [periplasm] → Fe2+ [periplasm] + H+ [cytosol]
   Genes: fieF [b3915]
   Rhea 29441, 29439; MetaNetX MNXR99506

9. Iron (II) transport via ABC system (periplasm) (FE2abcpp)
   ATP [cytosol] + Fe2+ [periplasm] + H2O [cytosol] → ADP [cytosol] + Fe2+ [cytosol] + H+ [cytosol] + Phosphate [cytosol]
   Genes: feoB [b3409]
   MetaNetX MNXR99504

10. Ferroxidase (FEROpp), EC 1.16.3.1
   4 Fe2+ + 4 H+ + O2 → 4 Iron (Fe3+) + 2 H2O  (periplasm)
   Genes: cueO [b0123] or bfr [b3336]
   Rhea 11437, 11149; KEGG R00078; MetaNetX MNXR99561

11. Iron (III) transport via ABC system (periplasm to cytoplasm) (FE3abcpp), EC 3.6.3.30
   ATP [cytosol] + Iron (Fe3+) [periplasm] + H2O [cytosol] → ADP [cytosol] + Iron (Fe3+) [cytosol] + H+ [cytosol] + Phosphate [cytosol]
   Rhea 12335, 12332; MetaNetX MNXR99525

12. Iron (II) transport in via proton symport (periplasm) (FE2t2pp)
   Fe2+ [periplasm] + H+ [periplasm] → Fe2+ [cytosol] + H+ [cytosol]
   Genes: mntH [b2392]
   Rhea 29579, 29582; MetaNetX MNXR99501

13. Iron (+2) transport in via permease (no H+) (FE2tpp)
   Fe2+ [periplasm] → Fe2+ [cytosol]
   Genes: zupT [b3040]
   Rhea 28488, 28487; MetaNetX MNXR99505

14. Ferroxamine (minus Fe3) secretion (to periplasm) (FEOXAMUtpp)
   Ferroxamine minus Fe(3) [cytosol] + H+ [periplasm] → Ferroxamine minus Fe(3) [periplasm] + H+ [cytosol]
   MetaNetX MNXR99555

15. Ferroxamine (minus Fe3) secretion (to extracellular) (FEOXAMUtex)
   Ferroxamine minus Fe(3) [periplasm] + H+ [periplasm] → Ferroxamine minus Fe(3) [extracellular space] + H+ [cytosol]
   MetaNetX MNXR99554

16. Ferroxamine Fe3-loading reaction (spontaneous) (FEOXAMexs)
   Iron (Fe3+) + Ferroxamine minus Fe(3) → Generic ferrioxamine-Fe-III  (extracellular space)
   Genes: none (spontaneous)
   MetaNetX MNXR143101

17. Ferroxamine reductase (FEOXAMR2)
   2 Generic ferrioxamine-Fe-III + Reduced FMN → 2 Fe2+ + 2 Ferroxamine minus Fe(3) + FMN + 2 H+  (cytosol)
   Genes: fhuF [b4367]
   MetaNetX MNXR143098

18. Ferroxamine reductase (FEOXAMR3)
   2 Generic ferrioxamine-Fe-III + Reduced riboflavin → 2 Fe2+ + 2 Ferroxamine minus Fe(3) + 2 H+ + Riboflavin  (cytosol)
   Genes: fhuF [b4367]
   MetaNetX MNXR143099

19. Fe-enterobactin transport via ABC system (periplasm) (FEENTERabcpp), EC 3.6.3.34
   ATP [cytosol] + Fe-enterobactin [periplasm] + H2O [cytosol] → ADP [cytosol] + Fe-enterobactin [cytosol] + H+ [cytosol] + Phosphate [cytosol]
   Genes: fepG [b0589] and fepB [b0592] and fepD [b0590] and fepC [b0588]
   MetaNetX MNXR99546

20. Fe-enterobactin reduction (Fe(III)-unloading) (FEENTERR1)
   FADH2 + 2 Fe-enterobactin → 2 Enterochelin + FAD + 2 Fe2+ + 2 H+  (cytosol)
   MetaNetX MNXR99543

21. Enterochelin Esterase (ENTERES), EC 3.1.1
   Enterochelin + 3 H2O → 3 2,3-dihydroxybenzoylserine + 3 H+  (cytosol)
   Genes: fes [b0585]
   Rhea 28021, 28019; MetaNetX MNXR97934

22. Fe-enterobactin reduction (Fe(III)-unloading) (FEENTERR3)
   2 Fe-enterobactin + Reduced riboflavin → 2 Enterochelin + 2 Fe2+ + 2 H+ + Riboflavin  (cytosol)
   MetaNetX MNXR99545

23. Fe-enterobactin reduction (Fe(III)-unloading) (FEENTERR2)
   2 Fe-enterobactin + Reduced FMN → 2 Enterochelin + 2 Fe2+ + FMN + 2 H+  (cytosol)
   MetaNetX MNXR99544

24. Enterochelin Esterase (Fe containing) (FEENTERES)
   Fe-enterobactin + H2O → 2-3-dihydroxybenzoylserine trimer-Fe-III  (cytosol)
   Genes: fes [b0585]

25. Fe(III)-(2,3-dihydroxybenzoylserine)3 reductase via NADPH (FE3DHBZS3R)
   2 2-3-dihydroxybenzoylserine trimer-Fe-III + NADPH → 2 2-3-dihydroxybenzoylserine trimer + 2 Fe2+ + 3 H+ + NADP+  (cytosol)
   Genes: nfeF [b3070]

26. Fe-enterobactin reduction via nadph (FEENTERR4)
   2 Fe-enterobactin + NADPH → 2 Enterochelin + 2 Fe2+ + H+ + NADP+  (cytosol)
   Genes: nfeF [b3070]

27. Ferrichrome transport via ABC system (periplasm) (FECRMabcpp), EC 3.6.3.34
   ATP [cytosol] + Ferrichrome [periplasm] + H2O [cytosol] → ADP [cytosol] + Ferrichrome [cytosol] + H+ [cytosol] + Phosphate [cytosol]
   Genes: fhuB [b0153] and fhuD [b0152] and fhuC [b0151]
   MetaNetX MNXR99535

28. Ferrichrome reductase (FECRMR1)
   FADH2 + 2 Ferrichrome → FAD + 2 Fe2+ + 2 Ferrichrome minus Fe(III) + 2 H+  (cytosol)
   MetaNetX MNXR99530

29. Ferrichrome (minus Fe) secretion (to periplasm) (FECRMUtpp)
   Ferrichrome minus Fe(III) [cytosol] + H+ [periplasm] → Ferrichrome minus Fe(III) [periplasm] + H+ [cytosol]
   MetaNetX MNXR99534

30. Ferrichrome (minus Fe) secretion (to extracellular) (FECRMUtex)
   Ferrichrome minus Fe(III) [periplasm] + H+ [periplasm] → Ferrichrome minus Fe(III) [extracellular space] + H+ [cytosol]
   MetaNetX MNXR99533

31. Ferrichrome Fe(III)-loading reaction (spontaneous) (FECRMexs)
   Iron (Fe3+) + Ferrichrome minus Fe(III) → Ferrichrome  (extracellular space)
   Genes: none (spontaneous)
   MetaNetX MNXR99536

32. Ferrichrome reductase (FECRMR2)
   2 Ferrichrome + Reduced FMN → 2 Fe2+ + 2 Ferrichrome minus Fe(III) + FMN + 2 H+  (cytosol)
   MetaNetX MNXR99531

33. Ferrichrome reductase (FECRMR3)
   2 Ferrichrome + Reduced riboflavin → 2 Fe2+ + 2 Ferrichrome minus Fe(III) + 2 H+ + Riboflavin  (cytosol)
   MetaNetX MNXR99532

34. Iron transport from ferric-dicitrate via ABC system (periplasm) (FE3DCITabcpp)
   ATP [cytosol] + Fe(III)dicitrate [periplasm] + H2O [cytosol] → ADP [cytosol] + 2 Citrate [cytosol] + Iron (Fe3+) [cytosol] + H+ [cytosol] + Phosphate [cytosol]
   Genes: fecE [b4287] and fecD [b4288] and fecC [b4289] and fecB [b4290]
   MetaNetX MNXR99508

35. FMNH2-dependent monooxygenase (ethanesulfonate) (FDMO3)
   Ethanesulfonate + Reduced FMN + O2 → Acetaldehyde + FMN + H2O + H+ + Sulfite  (cytosol)
   Genes: ssuD [b0935]
   Rhea 29730, 29727; MetaNetX MNXR99489

36. FMNH2-dependent monooxygenase (butanesulfonate) (FDMO4), EC 1.14.14.5
   Butanesulfonate + Reduced FMN + O2 → Butanal + FMN + H2O + H+ + Sulfite  (cytosol)
   Genes: ssuD [b0935]
   MetaNetX MNXR99491

37. Enterochelin transport (secretion periplasm) (FEENTERtex)
   Enterochelin [periplasm] + H+ [periplasm] → Enterochelin [extracellular space] + H+ [cytosol]
   Genes: tolC [b3035]

38. Enterobactin Fe(III) binding (spontaneous) (FEENTERexs)
   Enterochelin + Iron (Fe3+) → Fe-enterobactin  (extracellular space)
   Genes: none (spontaneous)
   MetaNetX MNXR99547

39. FMNH2-dependent monooxygenase (sulfoacetate) (FDMO6)
   Reduced FMN + O2 + Sulfoacetate → FMN + Glyoxylate + H2O + H+ + Sulfite  (cytosol)
   Genes: ssuD [b0935]
   Rhea 29312, 29311; MetaNetX MNXR99495

40. Cyanide sulfurtransferase (periplasmic) (CYANSTpp), EC 2.8.1.1
   Hydrogen cyanide + Thiosulfate → H+ + Sulfite + Thiocyanate  (periplasm)
   Genes: pspE [b1308]
   Rhea 16883, 16884; KEGG R01931; MetaNetX MNXR138187

41. Copper (Cu +1) ABC transporter (periplasm) (CU1abcpp), EC 3.6.3.54
   ATP [cytosol] + Cu+ [cytosol] + H2O [cytosol] → ADP [cytosol] + Cu+ [periplasm] + H+ [cytosol] + Phosphate [cytosol]
   Genes: copA [b0484]
   Rhea 25795, 25794; MetaNetX MNXR96949

42. Cuprous Oxidase (Cu+1) (CU1Opp), EC 1.16.3
   4 Cu+ + 4 H+ + O2 → 4 Copper + 2 H2O  (periplasm)
   Genes: cueO [b0123]
   Rhea 30086, 30085; MetaNetX MNXR96948

43. Copper transport in via permease (no H+) (CU2tpp)
   Copper [periplasm] → Copper [cytosol]
   Genes: zupT [b3040]
   Rhea 28705, 28706; MetaNetX MNXR96951

44. Copper (Cu+2) ABC transporter (periplasm) (CU2abcpp), EC 3.6.3.4
   ATP [cytosol] + Copper [cytosol] + H2O [cytosol] → ADP [cytosol] + Copper [periplasm] + H+ [cytosol] + Phosphate [cytosol]
   Genes: zntA [b3469]
   Rhea 10376, 10377; MetaNetX MNXR96950

45. Mercury (Hg+2) ABC transporter (periplasm) (HG2abcpp)
   ATP [cytosol] + H2O [cytosol] + Mercury charged 2 [cytosol] → ADP [cytosol] + H+ [cytosol] + Mercury charged 2 [periplasm] + Phosphate [cytosol]
   Genes: zntA [b3469]
   MetaNetX MNXR100623

46. Aerobactin reductase (ARBTNR1)
   2 Aerobactin + FADH2 → 2 Aerobactin minus Fe3 + FAD + 2 Fe2+ + 2 H+  (cytosol)
   MetaNetX MNXR95924

47. Aerobactin secretion (to periplasm) (ARBTNtpp)
   Aerobactin minus Fe3 [cytosol] + H+ [periplasm] → Aerobactin minus Fe3 [periplasm] + H+ [cytosol]
   MetaNetX MNXR95931

48. Aerobactin reductase (ARBTNR2)
   2 Aerobactin + Reduced FMN → 2 Aerobactin minus Fe3 + 2 Fe2+ + FMN + 2 H+  (cytosol)
   MetaNetX MNXR95925

49. Aerobactin reductase (ARBTNR3)
   2 Aerobactin + Reduced riboflavin → 2 Aerobactin minus Fe3 + 2 Fe2+ + 2 H+ + Riboflavin  (cytosol)
   MetaNetX MNXR95926

50. Aerobactin Fe-loading reaction (spontaneous) (ARBTNexs)
   Aerobactin minus Fe3 + Iron (Fe3+) → Aerobactin  (extracellular space)
   Genes: none (spontaneous)
   MetaNetX MNXR95928

51. FMNH2-dependent monooxygenase (methanesulfonate) (FDMO2), EC 1.14.14.34, 1.14.14.5
   Reduced FMN + Methanesulfonate + O2 → Formaldehyde + FMN + H2O + H+ + Sulfite  (cytosol)
   Genes: ssuD [b0935]
   Rhea 29307, 29309; KEGG R10206; MetaNetX MNXR99487

52. Silver transport out via proton antiport (AGt3)
   Silver [cytosol] + H+ [extracellular space] → Silver [extracellular space] + H+ [cytosol]
   Genes: cusC [b0572] and cusB [b0574] and cusF [b0573] and cusA [b0575]
   MetaNetX MNXR95620

53. Coprogen(Fe(III)) reductase (CPGNR1)
   2 Coprogen + FADH2 → 2 Coprogen unloaded (no Fe(III)) + FAD + 2 Fe2+ + 2 H+  (cytosol)
   MetaNetX MNXR96868

54. Coprogen unloaded secretion (CPGNUtpp)
   Coprogen unloaded (no Fe(III)) [cytosol] + H+ [periplasm] → Coprogen unloaded (no Fe(III)) [periplasm] + H+ [cytosol]
   MetaNetX MNXR96872

55. Coprogen unloaded secretion (extracellular) (CPGNUtex)
   Coprogen unloaded (no Fe(III)) [periplasm] + H+ [periplasm] → Coprogen unloaded (no Fe(III)) [extracellular space] + H+ [cytosol]
   MetaNetX MNXR96871

56. Coprogen Fe-loading reaction (spontaneaous) (CPGNexs)
   Coprogen unloaded (no Fe(III)) + Iron (Fe3+) → Coprogen  (extracellular space)
   Genes: none (spontaneous)
   MetaNetX MNXR96874

57. Coprogen(Fe(III)) reductase (CPGNR2)
   2 Coprogen + Reduced FMN → 2 Coprogen unloaded (no Fe(III)) + 2 Fe2+ + FMN + 2 H+  (cytosol)
   MetaNetX MNXR96869

58. Coprogen(Fe(III)) reductase (CPGNR3)
   2 Coprogen + Reduced riboflavin → 2 Coprogen unloaded (no Fe(III)) + 2 Fe2+ + 2 H+ + Riboflavin  (cytosol)
   MetaNetX MNXR96870

59. Sodium proton antiporter (H:NA is 1.5) (periplasm) (NAt3_1p5pp)
   3 H+ [periplasm] + 2 Sodium [cytosol] → 3 H+ [cytosol] + 2 Sodium [periplasm]
   Genes: nhaB [b1186]
   Rhea 29249, 29250; MetaNetX MNXR101914

60. Sodium proton antiporter (H:NA is 2) (periplasm) (NAt3_2pp)
   2 H+ [periplasm] + Sodium [cytosol] → 2 H+ [cytosol] + Sodium [periplasm]
   Genes: nhaA [b0019]
   Rhea 29252, 29251; MetaNetX MNXR101915

61. Ammonia reversible transport (periplasm) (NH4tpp_i)
   Ammonium [periplasm] → Ammonium [cytosol]
   Genes: amtB [b0451] (can also be spontaneous)
   Rhea 28749, 28748; MetaNetX MNXR101950

62. Phosphate transport via ABC system (uptake, periplasm) (PIuabcpp), EC 3.6.3.27
   ATP [cytosol] + H2O [cytosol] + Phosphate [periplasm] → ADP [cytosol] + H+ [cytosol] + 2 Phosphate [cytosol]
   Genes: pstB [b3725] and pstC [b3727] and pstS [b3728] and pstA [b3726]
   Rhea 24441, 24442; MetaNetX MNXR102870

63. Tungstate transport via ABC system (periplasm) (TUNGSabcpp), EC 3.6.3.55
   ATP [cytosol] + H2O [cytosol] + Tungstate [periplasm] → ADP [cytosol] + H+ [cytosol] + Phosphate [cytosol] + Tungstate [cytosol]
   Genes: modB [b0764] and modC [b0765] and modA [b0763]
   Rhea 35030, 35028; MetaNetX MNXR104978

64. Molybdate transport via ABC system (periplasm) (MOBDabcpp), EC 3.6.3.29
   ATP [cytosol] + H2O [cytosol] + Molybdate [periplasm] → ADP [cytosol] + H+ [cytosol] + Molybdate [cytosol] + Phosphate [cytosol]
   Genes: (modB [b0764] and modC [b0765] and modA [b0763]) or (cysA [b2422] and cysW [b2423] and cysU [b2424] and sbp [b3917]) or (cysP [b2425] and cysA [b2422] and cysW [b2423] and cysU [b2424])
   Rhea 22020, 22023; MetaNetX MNXR101689

65. Mercury (Hg+2) transport out via proton antiport (periplasm) (HG2t3pp)
   H+ [periplasm] + Mercury charged 2 [cytosol] → H+ [cytosol] + Mercury charged 2 [periplasm]
   Genes: fieF [b3915]
   MetaNetX MNXR100624

66. Sodium transport out via proton antiport (cytoplasm to periplasm) (NAt3pp)
   H+ [periplasm] + Sodium [cytosol] → H+ [cytosol] + Sodium [periplasm]
   Genes: mdfA [b0842] or chaA [b1216]
   Rhea 29422, 29420; MetaNetX MNXR101803

67. Sulfate transport in via proton symport (periplasm to cytoplasm) (SO4t2pp)
   H+ [periplasm] + Sulfate [periplasm] → H+ [cytosol] + Sulfate [cytosol]
   Genes: cysZ [b2413]
   Rhea 28575, 28574; MetaNetX MNXR104466

68. Ferric-dicitrate transport via ABC system (periplasm) (FE3HOXabcpp)
   ATP [cytosol] + Fe(III)hydroxamate [periplasm] + H2O [cytosol] → ADP [cytosol] + Fe(III)hydroxamate [cytosol] + H+ [cytosol] + Phosphate [cytosol]
   Genes: fhuC [b0151] and fhuD [b0152] and fhuB [b0153]
   MetaNetX MNXR99519

69. Fe(III)hydroxamate reductase (FE3HOXR2)
   2 Fe(III)hydroxamate + Reduced FMN → 2 Fe2+ + 2 Fe(III)hydoxamate, unloaded + FMN + 2 H+  (cytosol)
   MetaNetX MNXR99515

70. Fe(III)hydroxamate unloaded secretion (FE3HOXUtex)
   Fe(III)hydoxamate, unloaded [cytosol] + H+ [periplasm] → Fe(III)hydoxamate, unloaded [periplasm] + H+ [cytosol]
   MetaNetX MNXR99517

71. Fe(III)hydroxamate unloaded secretion (extracellular) (FE3HOXUtpp)
   Fe(III)hydoxamate, unloaded [periplasm] + H+ [periplasm] → Fe(III)hydoxamate, unloaded [extracellular space] + H+ [cytosol]
   MetaNetX MNXR99518

72. Fe(III) hydroxamate Fe-loading reaction (spontaneaous) (FE3HOXexs)
   Iron (Fe3+) + Fe(III)hydoxamate, unloaded → Fe(III)hydroxamate  (extracellular space)
   Genes: none (spontaneous)
   MetaNetX MNXR99520

73. Fe(III)hydroxamate reductase (FE3HOXR3)
   2 Fe(III)hydroxamate + Reduced riboflavin → 2 Fe2+ + 2 Fe(III)hydoxamate, unloaded + 2 H+ + Riboflavin  (cytosol)
   MetaNetX MNXR99516

74. Fe(III)hydroxamate reductase (FE3HOXR1)
   FADH2 + 2 Fe(III)hydroxamate → FAD + 2 Fe2+ + 2 Fe(III)hydoxamate, unloaded + 2 H+  (cytosol)
   MetaNetX MNXR99514

75. Chloride transport out via proton antiport (2:1) (periplasm) (CLt3_2pp)
   2 Chloride [periplasm] + H+ [cytosol] → 2 Chloride [cytosol] + H+ [periplasm]
   Genes: clcA [b0155]
   Rhea 29569, 29567; MetaNetX MNXR96796

76. 23dhbsz3 Fe III transport via ABC system periplasm (DHBSZ3FEabcpp)
   ATP [cytosol] + 2-3-dihydroxybenzoylserine trimer-Fe-III [periplasm] + H2O [cytosol] → ADP [cytosol] + 2-3-dihydroxybenzoylserine trimer-Fe-III [cytosol] + H+ [cytosol] + Phosphate [cytosol]
   Genes: fepC [b0588] and fepG [b0589] and fepD [b0590] and fepB [b0592]
   MetaNetX MNXR97371

77. Dicitrate Fe(III) binding (spontaneous) (FE3DCITexs)
   2 Citrate + Iron (Fe3+) → Fe(III)dicitrate  (extracellular space)
   Genes: none (spontaneous)

78. Selenatenate transport via ABC system (periplasm) (SELabcpp)
   ATP [cytosol] + H2O [cytosol] + Selenate [periplasm] → ADP [cytosol] + H+ [cytosol] + Phosphate [cytosol] + Selenate [cytosol]
   Genes: (cysW [b2423] and cysA [b2422] and cysP [b2425] and cysU [b2424]) or (cysW [b2423] and cysA [b2422] and sbp [b3917] and cysU [b2424])

79. Selenate reductase (SELR)
   Menaquinol 8 + Selenate → H2O + Menaquinone 8 + Selenite  (cytosol)
   Genes: ynfG [b1589] and ynfH [b1590] and ynfF [b1588] and ynfE [b1587]
   Rhea 34939, 34940; MetaNetX MNXR104323

80. Selenate glutathione reductase (SELGTHR)
   4 Reduced glutathione + 2 H+ + Selenite → Selenodiglutathione + Oxidized glutathione + 3 H2O  (cytosol)
   Rhea 34906, 34903; KEGG R09367; MetaNetX MNXR104318

81. Selenate glutathione reductase II (SELGTHR2)
   Selenodiglutathione + H+ + NADPH → Glutathiolselenolate + Reduced glutathione + NADP+  (cytosol)
   MetaNetX MNXR104319

82. Selenate glutathione reductase III (SELGTHR3)
   Glutathiolselenolate + NADPH → Reduced glutathione + NADP+ + Selenide  (cytosol)
   MetaNetX MNXR104320

83. Arsenate reductase (ASR), EC 1.20.4.1
   Arsenate + 2 Reduced glutathione → Arsenite + Oxidized glutathione + H2O  (cytosol)
   Genes: grxB [b1064] and arsC [b3503]
   MetaNetX MNXR96113

84. Phosphate reversible transport via symport (periplasm) (PIt2rpp)
   H+ [periplasm] + Phosphate [periplasm] → H+ [cytosol] + Phosphate [cytosol]
   Genes: pitA [b3493] or pitB [b2987]
   Rhea 29939, 29941; MetaNetX MNXR102872

85. Chloride ion transport in via diffusion (periplasm) (CLtipp)
   Chloride [periplasm] → Chloride [cytosol]
   Genes: clcB [b1592]

86. Phosphate export via facillated diffusion (periplasm) (PItpp)
   Phosphate [cytosol] → Phosphate [periplasm]
   Genes: yjbB [b4020]

87. Ferric-dicitrate reductase via nadph (FE3DCITR5)
   2 Fe(III)dicitrate + NADPH → 4 Citrate + 2 Fe2+ + H+ + NADP+  (cytosol)
   Genes: nfeF [b3070]

88. Aminoalkylphosphonate N-acetyltransferase (AMPNTAT)
   Acetyl-CoA + Aminomethylphosphonate → 2-N-acetamidomethylphosphonate + CoA  (cytosol)
   Genes: phnO [b4093]

89. Selenite ABC transporter (periplasm) (SLNTabcpp)
   ATP [cytosol] + H2O [cytosol] + Selenite [periplasm] → ADP [cytosol] + H+ [cytosol] + Phosphate [cytosol] + Selenite [cytosol]
   Genes: (cysW [b2423] and cysA [b2422] and cysP [b2425] and cysU [b2424]) or (cysW [b2423] and cysA [b2422] and sbp [b3917] and cysU [b2424])

90. O2 transport via diffusion (periplasm) (O2tpp_o)
   O2 [cytosol] → O2 [periplasm]

91. Ammonia reversible transport (periplasm) (NH4tpp_o)
   Ammonium [cytosol] → Ammonium [periplasm]

92. Potassium transport in via proton symport (periplasm) (Kt2pp)
   H+ [periplasm] + Potassium [periplasm] → H+ [cytosol] + Potassium [cytosol]
   Genes: (trkH [b3849] and sapD [b1291] and trkA [b3290]) or kch [b1250] or (sapD [b1291] and trkG [b1363] and trkA [b3290]) or kup [b3747]
   Rhea 28490, 28493; MetaNetX MNXR100951

93. Potassium transport out via proton antiport (periplasm) (Kt3pp)
   H+ [periplasm] + Potassium [cytosol] → H+ [cytosol] + Potassium [periplasm]
   Genes: kefB [b3350] or kefC [b0047] or chaA [b1216] or mdfA [b0842]
   Rhea 29470, 29467; MetaNetX MNXR100939

94. Potassium ABC transporter (periplasm) (Kabcpp), EC 3.6.3.10, 3.6.3.12
   ATP [cytosol] + H2O [cytosol] + Potassium [periplasm] → ADP [cytosol] + H+ [cytosol] + Potassium [cytosol] + Phosphate [cytosol]
   Genes: (kdpA [b0698] and kdpB [b0697] and kdpC [b0696]) or (kdpA [b0698] and kdpC [b0696] and kdpB [b0697] and kdpF [b4513])
   Rhea 16777, 16778; MetaNetX MNXR100657

95. NO transport (diffusion) (NOtpp_i)
   Nitric oxide [periplasm] → Nitric oxide [cytosol]
   Genes: none (spontaneous)
   MetaNetX MNXR101998

96. NO transport (diffusion) (NOtpp_o)
   Nitric oxide [cytosol] → Nitric oxide [periplasm]

97. Nitrious oxide transport (diffusion) (N2Otpp_i)
   Nitrous oxide [periplasm] → Nitrous oxide [cytosol]
   Genes: none (spontaneous)
   MetaNetX MNXR101797

98. Nitrious oxide transport (diffusion) (N2Otpp_o)
   Nitrous oxide [cytosol] → Nitrous oxide [periplasm]

99. Cadmium (Cd+2) transport out via proton antiport (periplasm) (CD2t3pp)
   Cadmium [cytosol] + H+ [periplasm] → Cadmium [periplasm] + H+ [cytosol]
   Genes: fieF [b3915] or zitB [b0752]
   Rhea 28740, 28741; MetaNetX MNXR96497

100. Cadmium (+2) transport in via permease (no H+) (CD2tpp)
   Cadmium [periplasm] → Cadmium [cytosol]
   Genes: zupT [b3040]
   Rhea 28709, 28708; MetaNetX MNXR96499

101. Cadmium (Cd+2) ABC transporter (periplasm) (CD2abcpp), EC 3.6.3.46, 3.6.3.3
   ATP [cytosol] + Cadmium [cytosol] + H2O [cytosol] → ADP [cytosol] + Cadmium [periplasm] + H+ [cytosol] + Phosphate [cytosol]
   Genes: zntA [b3469]
   Rhea 12134, 12135; MetaNetX MNXR96495

102. Zinc (Zn+2) transport via ABC system (periplasm) (ZNabcpp), EC 3.6.3.5
   ATP [cytosol] + H2O [cytosol] + Zinc [periplasm] → ADP [cytosol] + H+ [cytosol] + Phosphate [cytosol] + Zinc [cytosol]
   Genes: znuB [b1859] and znuC [b1858] and znuA [b1857]
   Rhea 29796, 29798; MetaNetX MNXR105281

103. Zinc (Zn+2) ABC transporter, efflux (periplasm) (ZN2abcpp), EC 3.6.3.5
   ATP [cytosol] + H2O [cytosol] + Zinc [cytosol] → ADP [cytosol] + H+ [cytosol] + Phosphate [cytosol] + Zinc [periplasm]
   Genes: zntA [b3469]
   Rhea 20622, 20624; MetaNetX MNXR105277

104. Zinc transport in via permease (no H+) (ZN2tpp)
   Zinc [periplasm] → Zinc [cytosol]
   Genes: zupT [b3040]
   Rhea 29353, 29351; MetaNetX MNXR105280

105. Zinc (Zn+2) transport out via proton antiport (periplasm) (ZN2t3pp)
   H+ [periplasm] + Zinc [cytosol] → H+ [cytosol] + Zinc [periplasm]
   Genes: fieF [b3915] or zitB [b0752]
   Rhea 28842, 28840; MetaNetX MNXR105278

106. Nitrite transport in via proton symport, reversible (periplasm) (NO2t2rpp_i)
   H+ [periplasm] + Nitrite [periplasm] → H+ [cytosol] + Nitrite [cytosol]
   Genes: narK [b1223] or nirC [b3367]
   MetaNetX MNXR101984

107. Nitrate transport in via nitrite antiport (periplasm) (NO3t7pp)
   Nitrite [cytosol] + Nitrate [periplasm] → Nitrite [periplasm] + Nitrate [cytosol]
   Genes: narK [b1223] or narU [b1469]
   Rhea 28746, 28743; MetaNetX MNXR101995

108. Nitrite transport in via proton symport, reversible (periplasm) (NO2t2rpp_o)
   H+ [cytosol] + Nitrite [cytosol] → H+ [periplasm] + Nitrite [periplasm]

109. Nickel transport via ABC system (uptake, periplasm) (NI2uabcpp), EC 3.6.3.24
   ATP [cytosol] + H2O [cytosol] + Nickel [periplasm] → ADP [cytosol] + H+ [cytosol] + Nickel [cytosol] + Phosphate [cytosol]
   Genes: (nikE [b3480] and nikA [b3476] and nikD [b3479] and nikB [b3477] and nikC [b3478]) or mgtA [b4242]
   Rhea 15557, 15558; MetaNetX MNXR101959

110. Nickle (Ni+2) ABC transporter (periplasm) (NI2abcpp), EC 3.6.3.24
   ATP [cytosol] + H2O [cytosol] + Nickel [cytosol] → ADP [cytosol] + H+ [cytosol] + Nickel [periplasm] + Phosphate [cytosol]
   Genes: zntA [b3469]
   Rhea 15560, 15559; MetaNetX MNXR101955

111. Nickel (+2) transport in via permease (no H+) (NI2tpp)
   Nickel [periplasm] → Nickel [cytosol]
   Genes: corA [b3816]
   Rhea 29833, 29831; MetaNetX MNXR101958

112. Nickle (Ni+2) transport out via proton antiport (periplasm) (NI2t3pp)
   H+ [periplasm] + Nickel [cytosol] → H+ [cytosol] + Nickel [periplasm]
   Genes: fieF [b3915] or zitB [b0752]
   MetaNetX MNXR101956

113. Cobalt (Co+2) ABC transporter (periplasm) (COBALT2abcpp)
   ATP [cytosol] + Co2+ [cytosol] + H2O [cytosol] → ADP [cytosol] + Co2+ [periplasm] + H+ [cytosol] + Phosphate [cytosol]
   Genes: zntA [b3469]
   Rhea 32782, 32779; MetaNetX MNXR96819

114. Cobalt transport in via permease (no H+) (COBALT2tpp)
   Co2+ [periplasm] → Co2+ [cytosol]
   Genes: zupT [b3040] or corA [b3816]
   Rhea 28579, 28580; MetaNetX MNXR96821

115. Cobalt (Co+2) transport out via proton antiport (periplasm) (COBALT2t3pp)
   Co2+ [cytosol] + H+ [periplasm] → Co2+ [periplasm] + H+ [cytosol]
   Genes: zitB [b0752] or fieF [b3915]
   MetaNetX MNXR96820

116. Magnesium (Mg+2) ABC transporter (ubtake, periplasm) (MG2uabcpp), EC 3.6.3.2
   ATP [cytosol] + H2O [cytosol] + Magnesium [periplasm] → ADP [cytosol] + H+ [cytosol] + Magnesium [cytosol] + Phosphate [cytosol]
   Genes: mgtA [b4242]
   Rhea 10261, 10262; MetaNetX MNXR101505

117. Magnesium (Mg+2) transport in/out via proton antiport (periplasm) (MG2t3_2pp_rev)
   2 H+ [periplasm] + Magnesium [cytosol] → 2 H+ [cytosol] + Magnesium [periplasm]

118. Magnesium (+2) transport in via diffusion (MG2tpp)
   Magnesium [periplasm] → Magnesium [cytosol]
   Genes: corA [b3816]
   Rhea 29827, 29828; MetaNetX MNXR101507

119. Magnesium (Mg+2) transport in/out via proton antiport (periplasm) (MG2t3_2pp_for)
   2 H+ [cytosol] + Magnesium [periplasm] → 2 H+ [periplasm] + Magnesium [cytosol]
   MetaNetX MNXR101508

120. SO2 transport via diffusion (periplasm) (SO2tpp_i)
   Sulfur dioxide [periplasm] → Sulfur dioxide [cytosol]
   Genes: none (spontaneous)
   MetaNetX MNXR104456

121. SO2 transport via diffusion (periplasm) (SO2tpp_o)
   Sulfur dioxide [cytosol] → Sulfur dioxide [periplasm]

122. Calcium / sodium antiporter (1:1) (CAt6pp_for)
   Calcium [cytosol] + Sodium [periplasm] → Calcium [periplasm] + Sodium [cytosol]
   Genes: yrbG [b3196]
   Rhea 29258, 29256; MetaNetX MNXR96460

123. Calcium / sodium antiporter (1:1) (CAt6pp_rev)
   Calcium [periplasm] + Sodium [cytosol] → Calcium [cytosol] + Sodium [periplasm]

124. Calcium (Ca+2) transport out via proton antiport (periplasm) (CA2t3pp)
   Calcium [cytosol] + H+ [periplasm] → Calcium [periplasm] + H+ [cytosol]
   Genes: chaA [b1216]
   MetaNetX MNXR96437

125. Manganese transport in via permease (no H+) (MN2tpp)
   Manganese [periplasm] → Manganese [cytosol]
   Genes: zupT [b3040]
   Rhea 28702, 28699; MetaNetX MNXR101670

126. Manganese (Mn+2) transport out via proton antiport (periplasm) (MN2t3pp)
   H+ [periplasm] + Manganese [cytosol] → H+ [cytosol] + Manganese [periplasm]
   Genes: fieF [b3915] or zitB [b0752]
   MetaNetX MNXR101669